reconA (resendislab/Modeling_Heterogeneity_Cancer_Metabolism_MICOM): Transport, endoplasmic reticular
Organism: Homo sapiens
22 reactions.

1. CO2 endoplasmic reticular transport via diffusion (CO2ter)
   carbon dioxide [cytoplasm] ⇌ carbon dioxide [endoplasmic reticulum]

2. COA transporter, endoplasmic reticulum (COAtr)
   coenzyme A(4-) [cytoplasm] ⇌ coenzyme A(4-) [endoplasmic reticulum]

3. FADH2 transporter, endoplasmic reticulum (FADH2tru)
   FADH2(2-) [cytoplasm] → FADH2(2-) [endoplasmic reticulum]
   Note: diffusion - but unidirectional uptake into ER (to avoid loops w/ NAD/NADP) NJ

4. FAD transporter, endoplasmic reticulum (FADtru)
   FAD [endoplasmic reticulum] → FAD [cytoplasm]
   Note: diffusion - but unidirectional output from ER (to avoid loops w/ NAD/NADP) NJ

5. FOR transporter, endoplasmic reticulum (FORtr)
   formate [cytoplasm] ⇌ formate [endoplasmic reticulum]

6. glucuronate endoplasmic reticular transport (GLCURter)
   D-glucuronate [cytoplasm] → D-glucuronate [endoplasmic reticulum]

7. L-gulonate endoplasmic reticular export (GULNter)
   L-gulonate [endoplasmic reticulum] → L-gulonate [cytoplasm]

8. H2O endoplasmic reticulum transport (H2Oter)
   water [cytoplasm] ⇌ water [endoplasmic reticulum]

9. H transporter, endoplasmic reticulum (Htr)
   proton [cytoplasm] ⇌ proton [endoplasmic reticulum]

10. NADPH transporter, endoplasmic reticulum (NADPHtru)
   NADPH(4-) [cytoplasm] → NADPH(4-) [endoplasmic reticulum]
   Note: diffusion - but unidirectional uptake into ER (to avoid loops w/ NAD/NADP) NJ

11. NADP transporter, endoplasmic reticulum (NADPtru)
   NADP(3-) [endoplasmic reticulum] → NADP(3-) [cytoplasm]
   Note: diffusion - but unidirectional output from ER (to avoid loops w/ NAD/NADP) NJ

12. O2  transport, endoplasmic reticulum (O2ter)
   dioxygen [cytoplasm] ⇌ dioxygen [endoplasmic reticulum]

13. Diphosphate transporter, endoplasmic reticulum (PPItr)
   diphosphate(3-) [cytoplasm] ⇌ diphosphate(3-) [endoplasmic reticulum]

14. Utilized transport (r2521)
   diphosphate(3-) [cytoplasm] + hydrogenphosphate [endoplasmic reticulum] ⇌ hydrogenphosphate [cytoplasm] + diphosphate(3-) [endoplasmic reticulum]
   Evidence: PMID 8691743

15. Free diffusion (r0840)
   alpha-D-ribofuranose 5-phosphate [cytoplasm] ⇌ alpha-D-ribofuranose 5-phosphate [endoplasmic reticulum]
   Evidence: PMID 7419607

16. Free diffusion (r0841)
   D-ribulose 5-phosphate(2-) [cytoplasm] ⇌ D-ribulose 5-phosphate(2-) [endoplasmic reticulum]
   Evidence: PMID 16756494

17. Transport reaction (r1318)
   linoleoyl-CoA [cytoplasm] ⇌ linoleoyl-CoA [endoplasmic reticulum]
   Evidence: PMID 17466261

18. transport of cholesterol into the cytosol (CHSTEROLtrc)
   cholesterol [endoplasmic reticulum] ⇌ cholesterol [cytoplasm]
   Evidence: PMID 11229876
   Note: newly synthesized cholesterol may either be incorporated into membrane or transported out of enterocytes.

19. transport of Farnesyl diphosphate into the endoplasmic reticulum (FRDPtcr)
   2-trans,6-trans-farnesyl diphosphate(3-) [cytoplasm] ⇌ 2-trans,6-trans-farnesyl diphosphate(3-) [endoplasmic reticulum]
   Note: required for cholesterol synthesis in E.R.

20. Active transport (r0002)
   (R)-carnitine [cytoplasm] ⇌ (R)-carnitine [endoplasmic reticulum]
   Evidence: PMID 10460205, 1296165, 16288981, 17466261, 2199597, 6219439, 6361812, 8353366

21. Facilitated diffusion (r1002)
   (R)-carnitine [cytoplasm] + O-linoelaidylcarnitine [endoplasmic reticulum] ⇌ (R)-carnitine [endoplasmic reticulum] + O-linoelaidylcarnitine [cytoplasm]
   Evidence: PMID 14598172, 1735445, 18406340, 1988962, 2351134, 2355017, 6361812, 7892212, 8132483

22. Utilized transport (r2511)
   (R)-carnitine [endoplasmic reticulum] + linoleate [cytoplasm] ⇌ (R)-carnitine [cytoplasm] + linoleate [endoplasmic reticulum]
   Evidence: PMID 17466261